One subsystem of AGORA2 Anaerococcus tetradius MJR8151, a genome-scale metabolic model of Anaerococcus tetradius MJR8151, version 2.01: 53 reactions and 1 gene.

1. 3-hydroxyacyl-CoA ((R)-3-hydroxybutanoyl-CoA), EC 4.2.1.55
   (R)-3-hydroxybutanoyl-CoA(4-) ⇌ crotonoyl-CoA(4-) + H2O  (cytosol)
   Genes: HMPREF3200_RS07165
   MetaNetX MNXR154

2. 3-hydroxyacyl-CoA dehydratase (3-hydroxybutanoyl-CoA), EC 4.2.1.17
   (S)-3-hydroxybutanoyl-CoA(4-) ⇌ crotonoyl-CoA(4-) + H2O  (cytosol)
   MetaNetX MNXR1863

3. 3-hydroxyacyl-CoA dehydrogenase (acetoacetyl-CoA), EC 1.1.1.35
   Acetoacetyl-CoA + H+ + NADH ⇌ (S)-3-hydroxybutanoyl-CoA(4-) + NAD+  (cytosol)
   MetaNetX MNXR2899

4. 10-methyl-3-hydroxy-dodecanoyl-ACP hydro-lyase, EC 4.2.1.59
   10-methyl-3-hydroxy-dodecanoyl-ACP → 10-methyl-trans-dodec-2-enoyl-ACP + H2O  (cytosol)
   MetaNetX MNXR27647

5. 10mtddec2eACP[c][e]:nad[c]P+ oxidoreductase (A-specific), EC 1.3.1.10
   10-methyl-trans-dodec-2-enoyl-ACP + H+ + NADPH → 10-methyl-dodecanoyl-ACP + NADP+  (cytosol)
   MetaNetX MNXR27648

6. 10-methyl-dodecanoyl-ACPmalonyl-[acyl-carrier-protein] C-acyltransferase (decarboxylating), EC 2.3.1.41
   10-methyl-dodecanoyl-ACP + H+ + Malonyl-[acyl-carrier protein] → 12-methyl-3-oxo-tetra-decanoyl-ACP + acyl carrier protein + CO2  (cytosol)
   MetaNetX MNXR47558

7. 12-methyl-3-oxo-tetra-decanoyl-ACPNADP+ oxidoreductase, EC 1.1.1.100
   12-methyl-3-oxo-tetra-decanoyl-ACP + H+ + NADPH ⇌ 12-methyl-3-hydroxy-tetra-decanoyl-ACP + NADP+  (cytosol)
   MetaNetX MNXR27650

8. 12-methyl-3-hydroxy-tetra-decanoyl-ACP hydro-lyase, EC 4.2.1.59
   12-methyl-3-hydroxy-tetra-decanoyl-ACP → 12-methyl-trans-tetra-dec-2-enoyl-ACP + H2O  (cytosol)
   MetaNetX MNXR27651

9. 12mtmrs2eACP[c][e]:nad[c]P+ oxidoreductase (A-specific), EC 1.3.1.10
   12-methyl-trans-tetra-dec-2-enoyl-ACP + H+ + NADPH → 12-methyl-tetra-decanoyl-ACP + NADP+  (cytosol)
   MetaNetX MNXR27652

10. 12-methyl-tetra-decanoyl-ACPmalonyl-[acyl-carrier-protein] C-acyltransferase (decarboxylating), EC 2.3.1.41
   12-methyl-tetra-decanoyl-ACP + H+ + Malonyl-[acyl-carrier protein] → 14-methyl-3-oxo-hexa-decanoyl-ACP + acyl carrier protein + CO2  (cytosol)
   MetaNetX MNXR47559

11. 14-methyl-3-oxo-hexa-decanoyl-ACPNADP+ oxidoreductase, EC 1.1.1.100
   14-methyl-3-oxo-hexa-decanoyl-ACP + H+ + NADPH ⇌ 14-methyl-3-hydroxy-hexa-decanoyl-ACP + NADP+  (cytosol)
   MetaNetX MNXR27654

12. 14-methyl-3-hydroxy-hexa-decanoyl-ACP hydro-lyase, EC 4.2.1.59
   14-methyl-3-hydroxy-hexa-decanoyl-ACP → 14-methyl-trans-hexa-dec-2-enoyl-ACP + H2O  (cytosol)
   MetaNetX MNXR27655

13. 14mtpalm2eACP[c][e]:nad[c]P+ oxidoreductase (A-specific), EC 1.3.1.10
   14-methyl-trans-hexa-dec-2-enoyl-ACP + H+ + NADPH → 14-methyl-hexa-decanoyl-ACP + NADP+  (cytosol)
   MetaNetX MNXR27656

14. acyl-[acyl-carrier-protein] synthetase  (n-C18:0), EC 6.2.1.20
   acyl carrier protein + ATP + octadecanoate (n-C18:0) → AMP + Octadecanoyl-ACP (n-C18:0ACP) + Diphosphate  (cytosol)
   MetaNetX MNXR81446

15. Fatty acid biosynthesis (n-C18:0), reversed
   7 acyl carrier protein + 7 CO2 + 8 H2O + 16 NADP+ + Octadecanoyl-ACP (n-C18:0ACP) → Acetoacetyl-ACP + 23 H+ + 7 Malonyl-[acyl-carrier protein] + 16 NADPH  (cytosol)
   MetaNetX MNXR47354

16. 11-methyl-dodecanoyl-ACPmalonyl-[acyl-carrier-protein] C-acyltransferase (decarboxylating), EC 2.3.1.41
   11-methyl-dodecanoyl-ACP + H+ + Malonyl-[acyl-carrier protein] → 13-methyl-3-oxo-tetra-decanoyl-ACP + acyl carrier protein + CO2  (cytosol)
   MetaNetX MNXR47565

17. 13-methyl-3-oxo-tetra-decanoyl-ACPNADP+ oxidoreductase, EC 1.1.1.100
   13-methyl-3-oxo-tetra-decanoyl-ACP + H+ + NADPH ⇌ 13-methyl-3-hydroxy-tetra-decanoyl-ACP + NADP+  (cytosol)
   MetaNetX MNXR27675

18. 13-methyl-3-hydroxy-tetra-decanoyl-ACP hydro-lyase, EC 4.2.1.59
   13-methyl-3-hydroxy-tetra-decanoyl-ACP → 13-methyl-trans-tetra-dec-2-enoyl-ACP + H2O  (cytosol)
   MetaNetX MNXR27676

19. 13mtmrs2eACP[c][e]:nad[c]P+ oxidoreductase (A-specific), EC 1.3.1.10
   13-methyl-trans-tetra-dec-2-enoyl-ACP + H+ + NADPH → 13-methyl-tetra-decanoyl-ACP + NADP+  (cytosol)
   MetaNetX MNXR27677

20. 13-methyl-tetra-decanoyl-ACPmalonyl-[acyl-carrier-protein] C-acyltransferase (decarboxylating), EC 2.3.1.41
   13-methyl-tetra-decanoyl-ACP + H+ + Malonyl-[acyl-carrier protein] → 15-methyl-3-oxo-hexa-decanoyl-ACP + acyl carrier protein + CO2  (cytosol)
   MetaNetX MNXR47566

21. 15-methyl-3-oxo-hexa-decanoyl-ACPNADP+ oxidoreductase, EC 1.1.1.100
   15-methyl-3-oxo-hexa-decanoyl-ACP + H+ + NADPH ⇌ 15-methyl-3-hydroxy-hexa-decanoyl-ACP + NADP+  (cytosol)
   MetaNetX MNXR27679

22. 15-methyl-3-hydroxy-hexa-decanoyl-ACP hydro-lyase, EC 4.2.1.59
   15-methyl-3-hydroxy-hexa-decanoyl-ACP → 15-methyl-trans-hexa-dec-2-enoyl-ACP + H2O  (cytosol)
   MetaNetX MNXR27680

23. 15mtpalm2eACP[c][e]:nad[c]P+ oxidoreductase (A-specific), EC 1.3.1.10
   15-methyl-trans-hexa-dec-2-enoyl-ACP + H+ + NADPH → 15-methyl-hexa-decanoyl-ACP + NADP+  (cytosol)
   MetaNetX MNXR27681

24. 3-methylbutanoyl-ACPmalonyl-[acyl-carrier-protein] C-acyltransferase (decarboxylating), EC 2.3.1.41
   3-methylbutanoyl-ACP,isovaleryl-ACP + H+ + Malonyl-[acyl-carrier protein] → 5-methyl-3-oxo-hexanoyl-ACP + acyl carrier protein + CO2  (cytosol)
   MetaNetX MNXR47561

25. 5-methyl-3-oxo-hexanoyl-ACPNADP+ oxidoreductase, EC 1.1.1.100
   5-methyl-3-oxo-hexanoyl-ACP + H+ + NADPH ⇌ 5-methyl-3-hydroxy-hexanoyl-ACP + NADP+  (cytosol)
   MetaNetX MNXR27659

26. 5-methyl-3-hydroxy-hexanoyl-ACP hydro-lyase, EC 4.2.1.59
   5-methyl-3-hydroxy-hexanoyl-ACP → 5-methyl-trans-hex-2-enoyl-ACP + H2O  (cytosol)
   MetaNetX MNXR27660

27. 5mthex2eACP[c][e]:nad[c]P+ oxidoreductase (A-specific), EC 1.3.1.10
   5-methyl-trans-hex-2-enoyl-ACP + H+ + NADPH → 5-methyl-hexanoyl-ACP + NADP+  (cytosol)
   MetaNetX MNXR27661

28. 5-methyl-hexanoyl-ACPmalonyl-[acyl-carrier-protein] C-acyltransferase (decarboxylating), EC 2.3.1.41
   5-methyl-hexanoyl-ACP + H+ + Malonyl-[acyl-carrier protein] → 7-methyl-3-oxo-octanoyl-ACP + acyl carrier protein + CO2  (cytosol)
   MetaNetX MNXR47562

29. 7-methyl-3-oxo-octanoyl-ACPNADP+ oxidoreductase, EC 1.1.1.100
   7-methyl-3-oxo-octanoyl-ACP + H+ + NADPH ⇌ 7-methyl-3-hydroxy-octanoyl-ACP + NADP+  (cytosol)
   MetaNetX MNXR27663

30. 7-methyl-3-hydroxy-octanoyl-ACP hydro-lyase, EC 4.2.1.59
   7-methyl-3-hydroxy-octanoyl-ACP → 7-methyl-trans-oct-2-enoyl-ACP + H2O  (cytosol)
   MetaNetX MNXR27664

31. 7mtoct2eACP[c][e]:nad[c]P+ oxidoreductase (A-specific), EC 1.3.1.10
   7-methyl-trans-oct-2-enoyl-ACP + H+ + NADPH → 7-methyl-octanoyl-ACP + NADP+  (cytosol)
   MetaNetX MNXR27665

32. 7-methyl-octanoyl-ACPmalonyl-[acyl-carrier-protein] C-acyltransferase (decarboxylating), EC 2.3.1.41
   7-methyl-octanoyl-ACP + H+ + Malonyl-[acyl-carrier protein] → 9-methyl-3-oxo-decanoyl-ACP + acyl carrier protein + CO2  (cytosol)
   MetaNetX MNXR47563

33. 9-methyl-3-oxo-decanoyl-ACPNADP+ oxidoreductase, EC 1.1.1.100
   9-methyl-3-oxo-decanoyl-ACP + H+ + NADPH ⇌ 9-methyl-3-hydroxy-decanoyl-ACP + NADP+  (cytosol)
   MetaNetX MNXR27667

34. 9-methyl-3-hydroxy-decanoyl-ACP hydro-lyase, EC 4.2.1.59
   9-methyl-3-hydroxy-decanoyl-ACP → 9-methyl-trans-dec-2-enoyl-ACP + H2O  (cytosol)
   MetaNetX MNXR27668

35. 9mtdec2eACP[c][e]:nad[c]P+ oxidoreductase (A-specific, EC 1.3.1.10
   9-methyl-trans-dec-2-enoyl-ACP + H+ + NADPH → 9-methyl-decanoyl-ACP + NADP+  (cytosol)
   MetaNetX MNXR27669

36. 9-methyl-decanoyl-ACPmalonyl-[acyl-carrier-protein] C-acyltransferase (decarboxylating), EC 2.3.1.41
   9-methyl-decanoyl-ACP + H+ + Malonyl-[acyl-carrier protein] → 11-methyl-3-oxo-dodecanoyl-ACP + acyl carrier protein + CO2  (cytosol)
   MetaNetX MNXR47564

37. 11-methyl-3-oxo-dodecanoyl-ACPNADP+ oxidoreductase, EC 1.1.1.100
   11-methyl-3-oxo-dodecanoyl-ACP + H+ + NADPH ⇌ 11-methyl-3-hydroxy-dodecanoyl-ACP + NADP+  (cytosol)
   MetaNetX MNXR27671

38. 11-methyl-3-hydroxy-dodecanoyl-ACP hydro-lyase, EC 4.2.1.59
   11-methyl-3-hydroxy-dodecanoyl-ACP → 11-methyl-trans-dodec-2-enoyl-ACP + H2O  (cytosol)
   MetaNetX MNXR27672

39. 11mtddec2eACP[c][e]:nad[c]P+ oxidoreductase (A-specific), EC 1.3.1.10
   11-methyl-trans-dodec-2-enoyl-ACP + H+ + NADPH → 11-methyl-dodecanoyl-ACP + NADP+  (cytosol)
   MetaNetX MNXR27673

40. 4-methyl-3-oxo-hexanoyl-ACPmalonyl-[acyl-carrier-protein] C-acyltransferase (decarboxylating), EC 2.3.1.41
   2-methylbutanoyl-ACP,2-methylbutyryl-ACP + H+ + Malonyl-[acyl-carrier protein] → 4-methyl-3-oxo-hexanoyl-ACP + acyl carrier protein + CO2  (cytosol)
   MetaNetX MNXR47554

41. 4-methyl-3-oxo-hexanoyl-ACPNADP+ oxidoreductase, EC 1.1.1.100
   4-methyl-3-oxo-hexanoyl-ACP + H+ + NADPH ⇌ 4-methyl-3-hydroxy-hexanoyl-ACP + NADP+  (cytosol)
   MetaNetX MNXR27634

42. 4-methyl-3-hydroxy-hexanoyl-ACP hydro-lyase, EC 4.2.1.59
   4-methyl-3-hydroxy-hexanoyl-ACP → 4-methyl-trans-hex-2-enoyl-ACP + H2O  (cytosol)
   MetaNetX MNXR27635

43. 4mthex2eACP[c][e]:nad[c]P+ oxidoreductase (A-specific), EC 1.3.1.10
   4-methyl-trans-hex-2-enoyl-ACP + H+ + NADPH → 4-methyl-hexanoyl-ACP + NADP+  (cytosol)
   MetaNetX MNXR27636

44. 4-methyl-hexanoyl-ACPmalonyl-[acyl-carrier-protein] C-acyltransferase (decarboxylating), EC 2.3.1.41
   4-methyl-hexanoyl-ACP + H+ + Malonyl-[acyl-carrier protein] → 6-methyl-3-oxo-octanoyl-ACP + acyl carrier protein + CO2  (cytosol)
   MetaNetX MNXR47555

45. 6-methyl-3-oxo-octanoyl-ACPNADP+ oxidoreductase, EC 1.1.1.100
   6-methyl-3-oxo-octanoyl-ACP + H+ + NADPH ⇌ 6-methyl-3-hydroxy-octanoyl-ACP + NADP+  (cytosol)
   MetaNetX MNXR27638

46. 6-methyl-3-hydroxy-octanoyl-ACP hydro-lyase, EC 4.2.1.59
   6-methyl-3-hydroxy-octanoyl-ACP → 6-methyl-trans-oct-2-enoyl-ACP + H2O  (cytosol)
   MetaNetX MNXR27639

47. 6mtoct2eACP[c][e]:nad[c]P+ oxidoreductase (A-specific), EC 1.3.1.10
   6-methyl-trans-oct-2-enoyl-ACP + H+ + NADPH → 6-methyl-octanoyl-ACP + NADP+  (cytosol)
   MetaNetX MNXR27640

48. 6-methyl-octanoyl-ACPmalonyl-[acyl-carrier-protein] C-acyltransferase (decarboxylating), EC 2.3.1.41
   6-methyl-octanoyl-ACP + H+ + Malonyl-[acyl-carrier protein] → 8-methyl-3-oxo-decanoyl-ACP + acyl carrier protein + CO2  (cytosol)
   MetaNetX MNXR47556

49. 8-methyl-3-oxo-decanoyl-ACPNADP+ oxidoreductase, EC 1.1.1.100
   8-methyl-3-oxo-decanoyl-ACP + H+ + NADPH ⇌ 8-methyl-3-hydroxy-decanoyl-ACP + NADP+  (cytosol)
   MetaNetX MNXR27642

50. 8-methyl-3-hydroxy-decanoyl-ACP hydro-lyase, EC 4.2.1.59
   8-methyl-3-hydroxy-decanoyl-ACP → 8-methyl-trans-dec-2-enoyl-ACP + H2O  (cytosol)
   MetaNetX MNXR27643

51. 8mtdec2eACP[c][e]:nad[c]P+ oxidoreductase (A-specific), EC 1.3.1.10
   8-methyl-trans-dec-2-enoyl-ACP + H+ + NADPH → 8-methyl-decanoyl-ACP + NADP+  (cytosol)
   MetaNetX MNXR27644

52. 8-methyl-decanoyl-ACPmalonyl-[acyl-carrier-protein] C-acyltransferase (decarboxylating), EC 2.3.1.41
   8-methyl-decanoyl-ACP + H+ + Malonyl-[acyl-carrier protein] → 10-methyl-3-oxo-dodecanoyl-ACP + acyl carrier protein + CO2  (cytosol)
   MetaNetX MNXR47557

53. 10-methyl-3-oxo-dodecanoyl-ACPNADP+ oxidoreductase, EC 1.1.1.100
   10-methyl-3-oxo-dodecanoyl-ACP + H+ + NADPH ⇌ 10-methyl-3-hydroxy-dodecanoyl-ACP + NADP+  (cytosol)
   MetaNetX MNXR27646

Subsystem: Fatty acid synthesis